One subsystem of CG (cumbof/muODE), a genome-scale metabolic model of an organism or community that the file does not name: 8 reactions and 8 genes.

1. ATP:L-aspartate 4-phosphotransferase, EC 2.7.2.4
   ATP + L-Aspartate ⇌ ADP + 4-Phospho-L-aspartate  (cytosol)
   Genes: CP102272_1_2725 or CP102272_1_924

2. L-Aspartate-4-semialdehyde:NADP+ oxidoreductase (phosphorylating), EC 1.2.1.11
   Phosphate + NADP + L-Aspartate4-semialdehyde ⇌ H+ + NADPH + 4-Phospho-L-aspartate  (cytosol)
   Genes: CP102272_1_3004

3. L-Aspartate-4-semialdehyde hydro-lyase (adding pyruvate and cyclizing), EC 4.3.3.7
   Pyruvate + L-Aspartate4-semialdehyde → H2O + H+ + (2S,4S)-4-Hydroxy-2,3,4,5-tetrahydrodipicolinate  (cytosol)
   Genes: CP102272_1_2803

4. 2,3,4,5-Tetrahydrodipicolinate:NAD+ oxidoreductase, EC 1.17.1.8
   H+ + NADH + (2S,4S)-4-Hydroxy-2,3,4,5-tetrahydrodipicolinate → H2O + NAD + tetrahydrodipicolinate  (cytosol)
   Genes: CP102272_1_2804

5. 2,3,4,5-Tetrahydrodipicolinate:NADP+ oxidoreductase, EC 1.17.1.8
   H+ + NADPH + (2S,4S)-4-Hydroxy-2,3,4,5-tetrahydrodipicolinate → H2O + NADP + tetrahydrodipicolinate  (cytosol)
   Genes: CP102272_1_2804

6. N6-Acetyl-LL-2,6-diaminoheptanedioate amidohydrolase, EC 3.5.1.47
   H2O + N-acetyl-LL-2,6-diaminopimelate → Acetate + LL-2,6-Diaminopimelate  (cytosol)
   Genes: CP102272_1_3778

7. LL-2,6-Diaminoheptanedioate 2-epimerase, EC 5.1.1.7
   LL-2,6-Diaminopimelate ⇌ meso-2,6-Diaminopimelate  (cytosol)
   Genes: CP102272_1_4304 or CP102272_1_4307

8. meso-2,6-diaminoheptanedioate carboxy-lyase (L-lysine-forming), EC 4.1.1.20
   H+ + meso-2,6-Diaminopimelate → CO2 + L-Lysine  (cytosol)

Subsystem: L-lysine biosynthesis II